Carotenoid biosynthesis in an organism or community that the file does not name
Subsystem of FNEB6-bin-4 (celawson87/reverseEcology), a genome-scale metabolic model of an organism or community that the file does not name. It holds 5 reactions and 3 genes.
The model file names no subsystems; reactions are grouped by the subsystem or pathway that their identifiers have in BiGG, VMH, KEGG or MetaCyc, so a group may be only a fragment of its pathway.

reaction | equation | compartment | EC | gene rule | PMID
rxn01489_c: Geranylgeranyl diphosphate geranylgeranyl diphosphate geranylgeranyltransferase | 2 Geranylgeranyl diphosphate → PPi + H+ + Prephytoene diphosphate | cytosol | 2.5.1.32, 2.5.1.99 | FNEB6-bin-4_CDS_2985 | -
rxn02945_c: prephytoene diphosphate geranylgeranyl diphosphate geranylgeranyltransferase | Prephytoene diphosphate → PPi + H+ + 15-cis-Phytoene | cytosol | 2.5.1.32 | FNEB6-bin-4_CDS_2985 | -
rxn05031_c: prephytoene diphosphate geranylgeranyl diphosphate geranylgeranyltransferase | Prephytoene diphosphate → PPi + H+ + Phytoene | cytosol | 2.5.1.32 | FNEB6-bin-4_CDS_2985 | -
rxn04757_c: violaxanthin-neoxanthin isomerase (epoxide-opening) | Violaxanthin ⇌ Neoxanthin | cytosol | 5.3.99.9 | FNEB6-bin-4_CDS_5212 or FNEB6-bin-4_CDS_3303 | -
rxn04760_c: violaxanthin neoxanthin isomerase epoxide opening | 9'-cis-Neoxanthin ⇌ 9-cis-Violaxanthin | cytosol | 5.3.99.9 | FNEB6-bin-4_CDS_3303 or FNEB6-bin-4_CDS_5212 | -